Lactobacillus brevis strain DPC 6108 (Tjmoutinho/Lactobacillus): Reactions with no subsystem (part 1 of 3)
Organism: Levilactobacillus brevis
336 reactions and 232 genes.

1. N-Acyl-L-aspartate amidohydrolase (rxn00390_c), EC 3.5.1.15
   H2O + N-Acyl-L-aspartate <=> L-Aspartate + Carboxylic acid  (cytosol)
   Genes: 1580__SBML_DOTWSBML_DOT__peg_._1251

2. aminopeptidase (rxn12637_c), EC 3.4.13.18
   H2O + gly-asp-L <=> Glycine + L-Aspartate  (cytosol)
   Genes: (1580__SBML_DOTWSBML_DOT__peg_._498 or 1580__SBML_DOTWSBML_DOT__peg_._584) or 1580__SBML_DOTWSBML_DOT__peg_._2064

3. Gly-Phe aminopeptidase (rxn12846_c), EC 3.4.11.2
   H2O + Gly-Phe <=> Glycine + L-Phenylalanine  (cytosol)
   Genes: (1580__SBML_DOTWSBML_DOT__peg_._498 or 1580__SBML_DOTWSBML_DOT__peg_._584) or 1580__SBML_DOTWSBML_DOT__peg_._2064

4. aminopeptidase (rxn12641_c), EC 3.4.13.18
   H2O + L-alanylglycine <=> Glycine + L-Alanine  (cytosol)
   Genes: (1580__SBML_DOTWSBML_DOT__peg_._498 or 1580__SBML_DOTWSBML_DOT__peg_._584) or 1580__SBML_DOTWSBML_DOT__peg_._2064

5. Gly-Try aminopeptidase (rxn12847_c), EC 3.4.11.2
   H2O + Gly-Tyr <=> Glycine + L-Tyrosine  (cytosol)
   Genes: (1580__SBML_DOTWSBML_DOT__peg_._498 or 1580__SBML_DOTWSBML_DOT__peg_._584) or 1580__SBML_DOTWSBML_DOT__peg_._2064

6. aminopeptidase (rxn12646_c), EC 3.4.13.18
   H2O + Gly-Gln <=> Glycine + L-Glutamine  (cytosol)
   Genes: (1580__SBML_DOTWSBML_DOT__peg_._498 or 1580__SBML_DOTWSBML_DOT__peg_._584) or 1580__SBML_DOTWSBML_DOT__peg_._2064

7. Gly-Cys aminopeptidase (rxn12844_c), EC 3.4.11.2
   H2O + Gly-Cys <=> Glycine + L-Cysteine  (cytosol)
   Genes: (1580__SBML_DOTWSBML_DOT__peg_._498 or 1580__SBML_DOTWSBML_DOT__peg_._584) or 1580__SBML_DOTWSBML_DOT__peg_._2064

8. methionyl aminopeptidase (rxn12634_c)
   H2O + gly-glu-L <=> L-Glutamate + Glycine  (cytosol)
   Genes: (1580__SBML_DOTWSBML_DOT__peg_._498 or 1580__SBML_DOTWSBML_DOT__peg_._584) or 1580__SBML_DOTWSBML_DOT__peg_._2064

9. 10-Formyltetrahydrofolate:L-glutamate ligase (ADP-forming) (rxn01210_c), EC 6.3.2.12, 6.3.2.17
   ATP + L-Glutamate + 10-Formyltetrahydrofolate => ADP + Phosphate + H+ + 10-Formyl-THF-L-glutamate  (cytosol)
   Genes: 1580__SBML_DOTWSBML_DOT__peg_._1886 and 1580__SBML_DOTWSBML_DOT__peg_._1886

10. methionyl aminopeptidase (rxn12640_c)
   H2O + ala-L-glu-L <=> L-Glutamate + L-Alanine  (cytosol)
   Genes: (1580__SBML_DOTWSBML_DOT__peg_._498 or 1580__SBML_DOTWSBML_DOT__peg_._584) or 1580__SBML_DOTWSBML_DOT__peg_._2064

11. 4-Hydroxy-L-glutamate:2-oxoglutarate aminotransferase (rxn02339_c), EC 2.6.1.23
   2-Oxoglutarate + 4-Hydroxy-L-glutamate <=> L-Glutamate + 4-Hydroxy-2-oxoglutarate  (cytosol)
   Genes: 1580__SBML_DOTWSBML_DOT__peg_._2194 or 1580__SBML_DOTWSBML_DOT__peg_._603

12. ATP:L-glutamate 1-phosphotransferase (rxn00181_c), EC 2.7.2.13
   ATP + L-Glutamate + H+ <=> ADP + L-Glutamyl 1-phosphate  (cytosol)
   Genes: 1580__SBML_DOTWSBML_DOT__peg_._1681

13. GramPositiveBiomass auto biomass (bio1)
   41.2914 ATP + 0.00793966 NAD + 0.00793966 NADP + 0.00793966 CoA + 0.00793966 FAD + 0.00793966 Pyridoxal phosphate + 0.00793966 S-Adenosyl-L-methionine + 0.261005 L-Glutamate + 0.00793966 Heme + 0.00793966 Mn2+ + 0.409331 Glycine + 0.00793966 Zn2+ + 0.267561 L-Alanine + 0.0424026 GTP + 0.323695 L-Lysine + 0.148326 L-Aspartate + 0.00793966 GSH + 0.00793966 Sulfate + 0.193398 L-Arginine + 0.0261242 CTP + 0.261005 L-Glutamine + 0.216753 L-Serine + 0.00793966 TPP + 0.00793966 Cu2+ + 0.113498 L-Methionine + 0.0282247 UTP + 0.00793966 Ca2+ + 0.0544956 L-Tryptophan + 0.176189 L-Phenylalanine + 41.257 H+ + 0.11104 L-Tyrosine + 0.056954 L-Cysteine + 0.00793966 Tetrahydrofolate + 0.00793966 Cl- + 0.34746 L-Leucine + 0.0147247 dATP + 0.00793966 Putrescine + 0.0819482 L-Histidine + 0.161028 L-Proline + 0.148326 L-Asparagine + 0.00793966 Co2+ + 0.307716 L-Valine + 0.186842 L-Threonine + 0.00793966 Calomide + 0.00793966 10-Formyltetrahydrofolate + 0.00793966 K+ + 0.00793966 Riboflavin + 0.0121501 dGTP + 0.00793966 Mg + 0.00793966 Spermidine + 0.270429 L-Isoleucine + 0.00793966 5-Methyltetrahydrofolate + 0.0121501 dCTP + 0.0147247 TTP + 0.00793966 Siroheme + 0.00180606 Bactoprenyl diphosphate + 0.00793966 Fe2+ + 0.00793966 fe3 + 0.00180606 tcam + 0.00793966 ACP + 0.00793966 2-Demethylmenaquinone 8 + 0.00793966 Menaquinone 8 + 0.00858713 phosphatidylethanolamine dioctadecanoyl + 0.00858713 Phosphatidylglycerol dioctadecanoyl + 0.00793966 Ubiquinone-8 + 0.00180606 Peptidoglycan polymer (n subunits) + 0.00180606 glycerol teichoic acid (n=45), linked, unsubstituted + 0.00180606 glycerol teichoic acid (n=45), linked, D-ala substituted + 0.00180606 glycerol teichoic acid (n=45), linked, glucose substituted + 0.00858713 Diisoheptadecanoylphosphatidylethanolamine + 0.00858713 Dianteisoheptadecanoylphosphatidylethanolamine + 0.00858713 Diisoheptadecanoylphosphatidylglycerol + 0.00858713 Dianteisoheptadecanoylphosphatidylglycerol + 0.00180606 Stearoyllipoteichoic acid (n=24), linked, unsubstituted + 0.00180606 Isoheptadecanoyllipoteichoic acid (n=24), linked, unsubstituted + 0.00180606 Anteisoheptadecanoyllipoteichoic acid (n=24), linked, unsubstituted + 0.00180606 Stearoyllipoteichoic acid (n=24), linked, glucose substituted + 0.00180606 Isoheptadecanoyllipoteichoic acid (n=24), linked, glucose substituted + 0.00180606 Anteisoheptadecanoyllipoteichoic acid (n=24), linked, glucose substituted + 0.00180606 Stearoyllipoteichoic acid (n=24), linked, N-acetyl-D-glucosamine + 0.00180606 Isoheptadecanoyllipoteichoic acid (n=24), linked, N-acetyl-D-glucosamine + 0.00180606 Anteisoheptadecanoyllipoteichoic acid (n=24), linked, N-acetyl-D-glucosamine + 0.00180606 Stearoyllipoteichoic acid (n=24), linked, D-alanine substituted + 0.00180606 Isoheptadecanoyllipoteichoic acid (n=24), linked, D-alanine substituted + 0.00180606 Anteisoheptadecanoyllipoteichoic acid (n=24), linked, D-alanine substituted + 0.00858713 Stearoylcardiolipin (B. subtilis) + 0.00858713 Isoheptadecanoylcardiolipin (B. subtilis) + 0.00858713 Anteisoheptadecanoylcardiolipin (B. subtilis) + Protein biosynthesis + DNA replication + RNA transcription => 45.354 H2O + 41.257 ADP + 41.2491 Phosphate + 0.184896 PPi + 0.00793966 Dimethylbenzimidazole + 0.00793966 Cobinamide + Biomass + 0.00793966 apo-ACP + 0.00722423 Peptidoglycan polymer (n-1 subunits)  (cytosol)

14. Teichoic acid (glucose substituted) export (rxn10195_c), EC 3.6.3.40
   Prenol-45n teichoic acid-glucose substituted + Peptidoglycan polymer (n-1 subunits) <=> H+ + Undecaprenylphosphate + glycerol teichoic acid (n=45), linked, glucose substituted  (cytosol)
   Genes: 1580__SBML_DOTWSBML_DOT__peg_._1714 and 1580__SBML_DOTWSBML_DOT__peg_._2339

15. Teichoic acid (unsubstituted) export (rxn10194_c), EC 3.6.3.40
   Prenol-45n teichoic acid + Peptidoglycan polymer (n-1 subunits) <=> H+ + Undecaprenylphosphate + glycerol teichoic acid (n=45), linked, unsubstituted  (cytosol)
   Genes: 1580__SBML_DOTWSBML_DOT__peg_._1714 and 1580__SBML_DOTWSBML_DOT__peg_._2339

16. Teichoic acid (D-alanine substituted) export (rxn10196_c), EC 3.6.3.40
   Prenol-45n teichoic acid-alanine substituted + Peptidoglycan polymer (n-1 subunits) <=> H+ + Undecaprenylphosphate + glycerol teichoic acid (n=45), linked, D-ala substituted  (cytosol)
   Genes: 1580__SBML_DOTWSBML_DOT__peg_._1714 and 1580__SBML_DOTWSBML_DOT__peg_._2339

17. Peptidoglycan subunit synthesis (rxn10199_c)
   Undecaprenyl-diphospho-N-acetylmuramoyl--N-acetylglucosamine-L-ala-D-glu-meso-2-6-diaminopimeloyl-D-ala-D-ala + Peptidoglycan polymer (n-1 subunits) <=> Bactoprenyl diphosphate + Peptidoglycan polymer (n subunits)  (cytosol)
   Genes: 1580__SBML_DOTWSBML_DOT__peg_._2198 or 1580__SBML_DOTWSBML_DOT__peg_._2480

18. methionyl aminopeptidase (rxn12644_c)
   H2O + ala-L-Thr-L <=> L-Alanine + L-Threonine  (cytosol)
   Genes: (1580__SBML_DOTWSBML_DOT__peg_._498 or 1580__SBML_DOTWSBML_DOT__peg_._584) or 1580__SBML_DOTWSBML_DOT__peg_._2064

19. aminopeptidase (rxn12639_c), EC 3.4.13.18
   H2O + Ala-Gln <=> L-Alanine + L-Glutamine  (cytosol)
   Genes: (1580__SBML_DOTWSBML_DOT__peg_._498 or 1580__SBML_DOTWSBML_DOT__peg_._584) or 1580__SBML_DOTWSBML_DOT__peg_._2064

20. aminopeptidase (rxn12633_c), EC 3.4.13.18
   H2O + ala-L-asp-L <=> L-Alanine + L-Aspartate  (cytosol)
   Genes: (1580__SBML_DOTWSBML_DOT__peg_._498 or 1580__SBML_DOTWSBML_DOT__peg_._584) or 1580__SBML_DOTWSBML_DOT__peg_._2064

21. aminopeptidase (rxn12642_c), EC 3.4.13.18
   H2O + Ala-His <=> L-Alanine + L-Histidine  (cytosol)
   Genes: (1580__SBML_DOTWSBML_DOT__peg_._498 or 1580__SBML_DOTWSBML_DOT__peg_._584) or 1580__SBML_DOTWSBML_DOT__peg_._2064

22. methionyl aminopeptidase (rxn12636_c)
   H2O + H+ + met-L-ala-L <=> L-Alanine + L-Methionine  (cytosol)
   Genes: (1580__SBML_DOTWSBML_DOT__peg_._498 or 1580__SBML_DOTWSBML_DOT__peg_._584) or 1580__SBML_DOTWSBML_DOT__peg_._2064

23. aminopeptidase (rxn12635_c), EC 3.4.13.18
   H2O + Gly-Met <=> Glycine + L-Methionine  (cytosol)
   Genes: (1580__SBML_DOTWSBML_DOT__peg_._498 or 1580__SBML_DOTWSBML_DOT__peg_._584) or 1580__SBML_DOTWSBML_DOT__peg_._2064

24. Gly-Leu aminopeptidase (rxn12845_c), EC 3.4.11.2
   H2O + Gly-Leu <=> Glycine + L-Leucine  (cytosol)
   Genes: (1580__SBML_DOTWSBML_DOT__peg_._498 or 1580__SBML_DOTWSBML_DOT__peg_._584) or 1580__SBML_DOTWSBML_DOT__peg_._2064

25. Glycodeoxycholate amidohydrolase (rxn03094_c), EC 3.5.1.24
   H2O + Glycodeoxycholate <=> Glycine + Deoxycholate  (cytosol)
   Genes: 1580__SBML_DOTWSBML_DOT__peg_._1379 or 1580__SBML_DOTWSBML_DOT__peg_._1830 or 1580__SBML_DOTWSBML_DOT__peg_._2346 or 1580__SBML_DOTWSBML_DOT__peg_._2368 or 1580__SBML_DOTWSBML_DOT__peg_._2433 or 1580__SBML_DOTWSBML_DOT__peg_._2434 or 1580__SBML_DOTWSBML_DOT__peg_._2709 or 1580__SBML_DOTWSBML_DOT__peg_._2710

26. methionyl aminopeptidase (rxn12645_c)
   H2O + gly-asn-L <=> Glycine + L-Asparagine  (cytosol)
   Genes: (1580__SBML_DOTWSBML_DOT__peg_._498 or 1580__SBML_DOTWSBML_DOT__peg_._584) or 1580__SBML_DOTWSBML_DOT__peg_._2064

27. Taurodeoxycholate amidohydrolase (rxn03095_c), EC 3.5.1.24
   H2O + Taurodeoxycholate <=> Taurine + Deoxycholate  (cytosol)
   Genes: 1580__SBML_DOTWSBML_DOT__peg_._1379 or 1580__SBML_DOTWSBML_DOT__peg_._1830 or 1580__SBML_DOTWSBML_DOT__peg_._2346 or 1580__SBML_DOTWSBML_DOT__peg_._2368 or 1580__SBML_DOTWSBML_DOT__peg_._2433 or 1580__SBML_DOTWSBML_DOT__peg_._2434 or 1580__SBML_DOTWSBML_DOT__peg_._2709 or 1580__SBML_DOTWSBML_DOT__peg_._2710

28. thiazole phosphate synthesis (rxn09310_c)
   ATP + L-Tyrosine + L-Cysteine + 1-deoxy-D-xylulose5-phosphate => H2O + CO2 + PPi + AMP + L-Alanine + 2 H+ + 4-Methyl-5--2-phosphoethyl-thiazole + 4-Hydroxy-benzylalcohol  (cytosol)
   Genes: 1580__SBML_DOTWSBML_DOT__peg_._2535

29. O-Acylcarnitine acylhydrolase (rxn06062_c), EC 3.1.1.28
   H2O + O-Acylcarnitine <=> Carboxylic acid + H+ + Carnitine  (cytosol)
   Genes: 1580__SBML_DOTWSBML_DOT__peg_._453

30. Acyl-CoA hydrolase (rxn05824_c), EC 3.1.2.18, 3.1.2.19, 3.1.2.20
   H2O + Acyl-CoA <=> CoA + Carboxylic acid + 2 H+  (cytosol)
   Genes: 1580__SBML_DOTWSBML_DOT__peg_._971

31. rxn07056 (rxn07056_c), EC 3.5.1.1, 3.5.1.12, 3.5.1.19
   H2O + Amide <=> NH3 + Carboxylic acid  (cytosol)
   Genes: 1580__SBML_DOTWSBML_DOT__peg_._376 or 1580__SBML_DOTWSBML_DOT__peg_._538 or 1580__SBML_DOTWSBML_DOT__peg_._740

32. isohexadecanoyl-lipoteichoic acid synthesis (n=24), linked, unsubstituted (rxn10297_c), EC 2.7.8.12
   24 CDPglycerol + Diglucosyl-1,2 diisohexadecanoylglycerol <=> 24 CMP + 24 H+ + Isohexadecanoyllipoteichoic acid (n=24), linked, unsubstituted  (cytosol)
   Genes: 1580__SBML_DOTWSBML_DOT__peg_._1392 or 1580__SBML_DOTWSBML_DOT__peg_._2338

33. isohexadecanoyl-lipoteichoic acid synthesis (n=24), unlinked, D-alanine substituted (rxn10324_c)
   24 ATP + 24 D-Alanine + Isohexadecanoyllipoteichoic acid (n=24), linked, unsubstituted => 24 PPi + 24 AMP + 48 H+ + Isohexadecanoyllipoteichoic acid (n=24), linked, D-alanine substituted  (cytosol)
   Genes: 1580__SBML_DOTWSBML_DOT__peg_._2651

34. isohexadecanoyl-lipoteichoic acid synthesis (n=24), linked, glucose substituted (rxn10306_c), EC 2.4.1.52
   24 UDP-glucose + Isohexadecanoyllipoteichoic acid (n=24), linked, unsubstituted <=> 24 UDP + Isohexadecanoyllipoteichoic acid (n=24), linked, glucose substituted  (cytosol)
   Genes: 1580__SBML_DOTWSBML_DOT__peg_._2501 or 1580__SBML_DOTWSBML_DOT__peg_._2502 or 1580__SBML_DOTWSBML_DOT__peg_._2503 or 1580__SBML_DOTWSBML_DOT__peg_._2504 or 1580__SBML_DOTWSBML_DOT__peg_._2506 or 1580__SBML_DOTWSBML_DOT__peg_._2507

35. (S,S)-Butane-2,3-diol:NAD+ oxidoreductase (rxn02632_c)
   NAD + (S,S)-2,3-Butanediol <=> NADH + H+ + (S)-Acetoin  (cytosol)
   Genes: 1580__SBML_DOTWSBML_DOT__peg_._377

36. [Acyl-carrier-protein] acetyltransferase (rxn05457_c)
   CoA + Myristoyl-ACP <=> Myristoyl-CoA + ACP  (cytosol)
   Genes: 1580__SBML_DOTWSBML_DOT__peg_._2114 or 1580__SBML_DOTWSBML_DOT__peg_._2115

37. stearyl-ACP:[acyl-carrier-protein] transferase (rxn05459_c), EC 2.3.1.3
   CoA + H+ + Octodecanoyl-ACP <=> strcoa + ACP  (cytosol)
   Genes: 1580__SBML_DOTWSBML_DOT__peg_._2114 or 1580__SBML_DOTWSBML_DOT__peg_._2115

38. 13-methyl-tetra-decanoyl-ACP:[acyl-carrier-protein] transferase (rxn05453_c), EC 2.3.1.0
   CoA + 2 H+ + 13-methyl-tetra-decanoyl-ACP <=> fa3coa + ACP  (cytosol)
   Genes: 1580__SBML_DOTWSBML_DOT__peg_._2114 or 1580__SBML_DOTWSBML_DOT__peg_._2115

39. 2-methylbutanoyl-CoA:[acyl-carrier-protein] transferase (rxn05358_c), EC 2.3.1.0
   2-Methylbutyryl-CoA + ACP <=> CoA + H+ + 2-methylbutyryl-ACP  (cytosol)
   Genes: 1580__SBML_DOTWSBML_DOT__peg_._2114 or 1580__SBML_DOTWSBML_DOT__peg_._2115

40. 4-methyl-3-oxo-hexanoyl-ACP:malonyl-[acyl-carrier-protein] C-acyltransferase (decarboxylating) (rxn05359_c), EC 2.3.1.0
   Malonyl-acyl-carrierprotein- + 2-methylbutyryl-ACP => CO2 + ACP + 4-methyl-3-oxo-hexanoyl-ACP  (cytosol)
   Genes: 1580__SBML_DOTWSBML_DOT__peg_._2112 and 1580__SBML_DOTWSBML_DOT__peg_._2117

41. 2-methylpropionyl-CoA:[acyl-carrier-protein] transferase (rxn05408_c), EC 2.3.1.0
   Isobutyryl-CoA + ACP <=> CoA + H+ + isobutyryl-ACP  (cytosol)
   Genes: 1580__SBML_DOTWSBML_DOT__peg_._2114 or 1580__SBML_DOTWSBML_DOT__peg_._2115

42. 2-methylpropionyl-ACP:malonyl-[acyl-carrier-protein] C-acyltransferase (decarboxylating) (rxn05409_c), EC 2.3.1.0
   Malonyl-acyl-carrierprotein- + isobutyryl-ACP => CO2 + ACP + 4-methyl-3-oxo-pentanoyl-ACP  (cytosol)
   Genes: 1580__SBML_DOTWSBML_DOT__peg_._2112 and 1580__SBML_DOTWSBML_DOT__peg_._2117

43. 14-methyl-hexa-decanoyl-ACP:[acyl-carrier-protein] transferase (rxn05452_c), EC 2.3.1.0
   CoA + 2 H+ + 14-methyl-hexa-decanoyl-ACP <=> fa12coa + ACP  (cytosol)
   Genes: 1580__SBML_DOTWSBML_DOT__peg_._2114 or 1580__SBML_DOTWSBML_DOT__peg_._2115

44. anteisoheptadecanoyl-1-acylglycerol-3-phosphate O-acyltransferase (rxn10215_c), EC 2.3.1.51
   fa12coa + 1-anteisoheptadecanoyl-sn-glycerol 3-phosphate => CoA + H+ + 1,2-dianteisoheptadecanoyl-sn-glycerol 3-phosphate  (cytosol)

45. anteisoheptadecanoyl-Diacylglycerol kinase (rxn10254_c), EC 2.7.1.107
   ATP + 1,2-Dianteisoheptadecanoyl-sn-glycerol <=> ADP + 1,2-dianteisoheptadecanoyl-sn-glycerol 3-phosphate  (cytosol)
   Genes: 1580__SBML_DOTWSBML_DOT__peg_._2329

46. anteisoheptadecanoyl-phosphatidate cytidylyltransferase (rxn10221_c), EC 2.7.7.41
   CTP + 1,2-dianteisoheptadecanoyl-sn-glycerol 3-phosphate <=> PPi + H+ + CDP-1,2-dianteisoheptadecanoylglycerol  (cytosol)
   Genes: 1580__SBML_DOTWSBML_DOT__peg_._2629

47. anteisoheptadecanoyl-CDPdiacylglycerol:sn-glycerol-3-phosphate 3-phosphatidyltransferase (rxn10260_c), EC 2.7.8.5
   Glycerol-3-phosphate + CDP-1,2-dianteisoheptadecanoylglycerol <=> CMP + Dianteisoheptadecanoylphosphatidylglycerophosphate  (cytosol)
   Genes: 1580__SBML_DOTWSBML_DOT__peg_._1899

48. anteisoheptadecanoyl-Phosphatidylglycerophosphate phosphohydrolase (rxn10266_c), EC 3.1.3.27
   H2O + Dianteisoheptadecanoylphosphatidylglycerophosphate => Phosphate + H+ + Dianteisoheptadecanoylphosphatidylglycerol  (cytosol)

49. anteisoheptadecanoyl-cardiolipin synthase (rxn10338_c)
   2 Dianteisoheptadecanoylphosphatidylglycerol => Glycerol + Anteisoheptadecanoylcardiolipin (B. subtilis)  (cytosol)

50. Glycerophosphodiester phosphodiesterase (Glycerophosphoglycerol) (rxn08669_c), EC 3.1.4.46
   H2O + Glycerophosphoglycerol <=> H+ + Glycerol-3-phosphate + Glycerol  (cytosol)
   Genes: 1580__SBML_DOTWSBML_DOT__peg_._1115 or 1580__SBML_DOTWSBML_DOT__peg_._1871 or 1580__SBML_DOTWSBML_DOT__peg_._2052 or 1580__SBML_DOTWSBML_DOT__peg_._2053

51. isopentadecanoyl-CDPdiacylglycerol:sn-glycerol-3-phosphate 3-phosphatidyltransferase (rxn10262_c), EC 2.7.8.5
   Glycerol-3-phosphate + CDP-1,2-diisopentadecanoylglycerol <=> CMP + Diisopentadecanoylphosphatidylglycerophosphate  (cytosol)
   Genes: 1580__SBML_DOTWSBML_DOT__peg_._1899

52. Lysophospholipase L2 (2-acylglycerophosphotidate, n-C12:0) (rxn08817_c), EC 3.1.1.5
   H2O + 2-dodecanoyl-sn-glycerol 3-phosphate <=> 2 H+ + Glycerol-3-phosphate + ddca  (cytosol)
   Genes: 1580__SBML_DOTWSBML_DOT__peg_._433

53. Lysophospholipase L1 (2-acylglycerophosphotidate, n-C12:0) (periplasm) (rxn08796_c), EC 3.1.1.5
   H2O + 1-dodecanoyl-sn-glycerol 3-phosphate <=> H+ + Glycerol-3-phosphate + ddca  (cytosol)
   Genes: 1580__SBML_DOTWSBML_DOT__peg_._433

54. Lysophospholipase L2 (2-acylglycerophosphotidate, n-C18:1) (rxn08823_c), EC 3.1.1.5
   H2O + 2-octadec-11-enoyl-sn-glycerol 3-phosphate <=> 2 H+ + Glycerol-3-phosphate + octadecenoate  (cytosol)
   Genes: 1580__SBML_DOTWSBML_DOT__peg_._433

55. Lysophospholipase L1 (2-acylglycerophosphotidate, n-C18:1) (periplasm) (rxn08802_c), EC 3.1.1.5
   H2O + 1-octadec-11-enoyl-sn-glycerol 3-phosphate <=> 2 H+ + Glycerol-3-phosphate + octadecenoate  (cytosol)
   Genes: 1580__SBML_DOTWSBML_DOT__peg_._433

56. anteisopentadecanoyl-CDPdiacylglycerol:sn-glycerol-3-phosphate 3-phosphatidyltransferase (rxn10263_c), EC 2.7.8.5
   Glycerol-3-phosphate + CDP-1,2-dianteisopentadecanoylglycerol <=> CMP + Dianteisopentadecanoylphosphatidylglycerophosphate  (cytosol)
   Genes: 1580__SBML_DOTWSBML_DOT__peg_._1899

57. Lysophospholipase L1 (2-acylglycerophosphotidate, n-C16:0) (periplasm) (rxn08799_c), EC 3.1.1.5
   H2O + 1-hexadecanoyl-sn-glycerol 3-phosphate <=> 2 H+ + Glycerol-3-phosphate + Palmitate  (cytosol)
   Genes: 1580__SBML_DOTWSBML_DOT__peg_._433

58. Phosphatidylglycerol synthase (n-C16:0) (rxn09111_c), EC 2.7.8.5
   Glycerol-3-phosphate + CDP-1,2-dihexadecanoylglycerol <=> CMP + Phosphatidylglycerophosphate dihexadecanoyl  (cytosol)
   Genes: 1580__SBML_DOTWSBML_DOT__peg_._1899

59. Phosphatidylglycerol synthase (n-C18:1) (rxn09114_c), EC 2.7.8.5
   Glycerol-3-phosphate + CDP-1,2-dioctadec-11-enoylglycerol <=> CMP + Phosphatidylglycerophosphate dioctadec-11-enoyl  (cytosol)
   Genes: 1580__SBML_DOTWSBML_DOT__peg_._1899

60. Lysophospholipase L2 (2-acylglycerophosphotidate, n-C18:0) (rxn08822_c), EC 3.1.1.5
   H2O + 2-octadecanoyl-sn-glycerol 3-phosphate <=> 2 H+ + Glycerol-3-phosphate + ocdca  (cytosol)
   Genes: 1580__SBML_DOTWSBML_DOT__peg_._433

61. Lysophospholipase L1 (2-acylglycerophosphotidate, n-C18:0) (periplasm) (rxn08801_c), EC 3.1.1.5
   H2O + 1-octadecanoyl-sn-glycerol 3-phosphate <=> H+ + Glycerol-3-phosphate + ocdca  (cytosol)
   Genes: 1580__SBML_DOTWSBML_DOT__peg_._433

62. isohexadecanoyl-CDPdiacylglycerol:sn-glycerol-3-phosphate 3-phosphatidyltransferase (rxn10264_c), EC 2.7.8.5
   Glycerol-3-phosphate + CDP-1,2-diisohexadecanoylglycerol <=> CMP + Diisohexadecanoylphosphatidylglycerophosphate  (cytosol)
   Genes: 1580__SBML_DOTWSBML_DOT__peg_._1899

63. Lysophospholipase L2 (2-acylglycerophosphotidate, n-C16:1) (rxn08821_c), EC 3.1.1.5
   H2O + 2-hexadec-9-enoyl-sn-glycerol 3-phosphate <=> 2 H+ + Glycerol-3-phosphate + hexadecenoate  (cytosol)
   Genes: 1580__SBML_DOTWSBML_DOT__peg_._433

64. Phosphatidylglycerol synthase (n-C18:0) (rxn09113_c), EC 2.7.8.5
   Glycerol-3-phosphate + CDP-1,2-dioctadecanoylglycerol <=> CMP + Phosphatidylglycerophosphate dioctadecanoyl  (cytosol)
   Genes: 1580__SBML_DOTWSBML_DOT__peg_._1899

65. Lysophospholipase L2 (2-acylglycerophosphotidate, n-C16:0) (rxn08820_c), EC 3.1.1.5
   H2O + 2-hexadecanoyl-sn-glycerol 3-phosphate <=> 2 H+ + Glycerol-3-phosphate + Palmitate  (cytosol)
   Genes: 1580__SBML_DOTWSBML_DOT__peg_._433

66. Phosphatidylglycerol synthase (n-C14:1) (rxn09110_c), EC 2.7.8.5
   Glycerol-3-phosphate + CDP-1,2-ditetradec-7-enoylglycerol <=> CMP + Phosphatidylglycerophosphate ditetradec-7-enoyl  (cytosol)
   Genes: 1580__SBML_DOTWSBML_DOT__peg_._1899

67. Lysophospholipase L2 (2-acylglycerophosphotidate, n-C14:0) (rxn08818_c), EC 3.1.1.5
   H2O + 2-tetradecanoyl-sn-glycerol 3-phosphate <=> 2 H+ + Glycerol-3-phosphate + Myristic acid  (cytosol)
   Genes: 1580__SBML_DOTWSBML_DOT__peg_._433

68. Phosphatidylglycerol synthase (n-C14:0) (rxn09109_c), EC 2.7.8.5
   Glycerol-3-phosphate + CDP-1,2-ditetradecanoylglycerol <=> CMP + Phosphatidylglycerophosphate ditetradecanoyl  (cytosol)
   Genes: 1580__SBML_DOTWSBML_DOT__peg_._1899

69. isoheptadecanoyl-CDPdiacylglycerol:sn-glycerol-3-phosphate 3-phosphatidyltransferase (rxn10259_c), EC 2.7.8.5
   Glycerol-3-phosphate + CDP-1,2-diisoheptadecanoylglycerol <=> CMP + Diisoheptadecanoylphosphatidylglycerophosphate  (cytosol)
   Genes: 1580__SBML_DOTWSBML_DOT__peg_._1899

70. isoheptadecanoyl-Phosphatidylglycerophosphate phosphohydrolase (rxn10265_c), EC 3.1.3.27
   H2O + Diisoheptadecanoylphosphatidylglycerophosphate => Phosphate + H+ + Diisoheptadecanoylphosphatidylglycerol  (cytosol)

71. isoheptadecanoyl-cardiolipin synthase (rxn10337_c)
   2 Diisoheptadecanoylphosphatidylglycerol => Glycerol + Isoheptadecanoylcardiolipin (B. subtilis)  (cytosol)

72. Lysophospholipase L1 (2-acylglycerophosphotidate, n-C16:1) (periplasm) (rxn08800_c), EC 3.1.1.5
   H2O + 1-hexadec-9-enoyl-sn-glycerol 3-phosphate <=> 2 H+ + Glycerol-3-phosphate + hexadecenoate  (cytosol)
   Genes: 1580__SBML_DOTWSBML_DOT__peg_._433

73. isotetradecanoyl-CDPdiacylglycerol:sn-glycerol-3-phosphate 3-phosphatidyltransferase (rxn10261_c), EC 2.7.8.5
   Glycerol-3-phosphate + CDP-1,2-diisotetradecanoylglycerol <=> CMP + Diisotetradecanoylphosphatidylglycerophosphate  (cytosol)
   Genes: 1580__SBML_DOTWSBML_DOT__peg_._1899

74. Lysophospholipase L1 (2-acylglycerophosphotidate, n-C14:0) (periplasm) (rxn08797_c), EC 3.1.1.5
   H2O + 1-tetradecanoyl-sn-glycerol 3-phosphate <=> H+ + Glycerol-3-phosphate + Myristic acid  (cytosol)
   Genes: 1580__SBML_DOTWSBML_DOT__peg_._433

75. Phosphatidylglycerol synthase (n-C12:0) (rxn09108_c), EC 2.7.8.5
   Glycerol-3-phosphate + CDP-1,2-didodecanoylglycerol <=> CMP + Phosphatidylglycerophosphate didodecanoyl  (cytosol)
   Genes: 1580__SBML_DOTWSBML_DOT__peg_._1899

76. Phosphatidylglycerol synthase (n-C16:1) (rxn09112_c), EC 2.7.8.5
   Glycerol-3-phosphate + CDP-1,2-dihexadec-9-enoylglycerol <=> CMP + Phosphatidylglycerophosphate dihexadec-9-enoyl  (cytosol)
   Genes: 1580__SBML_DOTWSBML_DOT__peg_._1899

77. isoheptadecanoyl-glycerol-3-phosphate O-acyltransferase (rxn10205_c), EC 2.3.1.15
   Glycerol-3-phosphate + fa11coa => CoA + 1-isoheptadecanoyl-sn-glycerol 3-phosphate  (cytosol)

78. isoheptadecanoyl-1-acylglycerol-3-phosphate O-acyltransferase (rxn10214_c), EC 2.3.1.51
   fa11coa + 1-isoheptadecanoyl-sn-glycerol 3-phosphate => CoA + H+ + 1,2-diisoheptadecanoyl-sn-glycerol 3-phosphate  (cytosol)

79. isoheptadecanoyl-Diacylglycerol kinase (rxn10253_c), EC 2.7.1.107
   ATP + 1,2-Diisoheptadecanoyl-sn-glycerol <=> ADP + 1,2-diisoheptadecanoyl-sn-glycerol 3-phosphate  (cytosol)
   Genes: 1580__SBML_DOTWSBML_DOT__peg_._2329

80. isoheptadecanoyl-phosphatidate cytidylyltransferase (rxn10220_c), EC 2.7.7.41
   CTP + 1,2-diisoheptadecanoyl-sn-glycerol 3-phosphate <=> PPi + H+ + CDP-1,2-diisoheptadecanoylglycerol  (cytosol)
   Genes: 1580__SBML_DOTWSBML_DOT__peg_._2629

81. isoheptadecanoyl-CDPdiacylglycerol-serine O-phosphatidyltransferase (rxn10226_c), EC 2.7.8.8
   L-Serine + CDP-1,2-diisoheptadecanoylglycerol => CMP + 2 H+ + Diisoheptadecanoylphosphatidylserine  (cytosol)

82. isoheptadecanoyl-phosphatidylserine decarboxylase (rxn10232_c), EC 4.1.1.65
   2 H+ + Diisoheptadecanoylphosphatidylserine => CO2 + Diisoheptadecanoylphosphatidylethanolamine  (cytosol)

83. anteisoheptadecanoyl-glycerol-3-phosphate O-acyltransferase (rxn10206_c), EC 2.3.1.15
   Glycerol-3-phosphate + fa12coa => CoA + 1-anteisoheptadecanoyl-sn-glycerol 3-phosphate  (cytosol)

84. Lysophospholipase L2 (2-acylglycerophosphoethanolamine, n-C14:0) (rxn08839_c), EC 3.1.1.5
   H2O + 2-Acyl-sn-glycero-3-phosphoethanolamine tetradecanoyl <=> H+ + Glycerophosphoethanolamine + Myristic acid  (cytosol)
   Genes: 1580__SBML_DOTWSBML_DOT__peg_._433

85. Lysophospholipase L1 (2-acylglycerophosphoethanolamine, n-C16:1) (periplasm) (rxn08807_c), EC 3.1.1.5
   H2O + 1-Acyl-sn-glycero-3-phosphoethanolamine hexadec-9-enoyl <=> H+ + Glycerophosphoethanolamine + hexadecenoate  (cytosol)
   Genes: 1580__SBML_DOTWSBML_DOT__peg_._433

86. Lysophospholipase L2 (2-acylglycerophosphoethanolamine, n-C12:0) (rxn08838_c), EC 3.1.1.5
   H2O + 2-Acyl-sn-glycero-3-phosphoethanolamine dodecanoyl <=> H+ + Glycerophosphoethanolamine + ddca  (cytosol)
   Genes: 1580__SBML_DOTWSBML_DOT__peg_._433

87. Lysophospholipase L1 (2-acylglycerophosphoethanolamine, n-C18:1) (periplasm) (rxn08809_c), EC 3.1.1.5
   H2O + L-2-Lysophosphatidylethanolamine <=> H+ + Glycerophosphoethanolamine + octadecenoate  (cytosol)
   Genes: 1580__SBML_DOTWSBML_DOT__peg_._433

88. Lysophospholipase L2 (2-acylglycerophosphoethanolamine, n-C16:0) (rxn08841_c), EC 3.1.1.5
   H2O + 2-Acyl-sn-glycero-3-phosphoethanolamine (n-C16:0) <=> H+ + Palmitate + Glycerophosphoethanolamine  (cytosol)
   Genes: 1580__SBML_DOTWSBML_DOT__peg_._433

89. Lysophospholipase L1 (2-acylglycerophosphoglycerol, n-C16:0) (periplasm) (rxn08813_c), EC 3.1.1.5
   H2O + 1-Acyl-sn-glycero-3-phosphoglycerol hexadecanoyl <=> H+ + Palmitate + Glycerophosphoglycerol  (cytosol)
   Genes: 1580__SBML_DOTWSBML_DOT__peg_._433

90. Lysophospholipase L2 (2-acylglycerophosphoglycerol, n-C16:0) (rxn08848_c), EC 3.1.1.5
   H2O + 2-Acyl-sn-glycero-3-phosphoglycerol hexadecanoyl <=> H+ + Palmitate + Glycerophosphoglycerol  (cytosol)
   Genes: 1580__SBML_DOTWSBML_DOT__peg_._433

91. Lysophospholipase L1 (2-acylglycerophosphoethanolamine, n-C16:0) (periplasm) (rxn08806_c), EC 3.1.1.5
   H2O + 1-Acyl-sn-glycero-3-phosphoethanolamine hexadecanoyl <=> H+ + Palmitate + Glycerophosphoethanolamine  (cytosol)
   Genes: 1580__SBML_DOTWSBML_DOT__peg_._433

92. b-ketoacyl synthetase (palmitate, n-C16:0) (rxn05291_c)
   6 H2O + 14 NADP + 8 CoA + 7 CO2 + Palmitate => 14 NADPH + Acetyl-CoA + 20 H+ + 7 Malonyl-CoA  (cytosol)

93. Acetyl-CoA:carbon-dioxide ligase (ADP-forming) (rxn06673_c), EC 6.4.1.2
   Acetyl-CoA + Carboxybiotin-carboxyl-carrier protein => Malonyl-CoA + Holo-[carboxylase]  (cytosol)
   Genes: 1580__SBML_DOTWSBML_DOT__peg_._2121 and 1580__SBML_DOTWSBML_DOT__peg_._2122

94. biotin-carboxyl-carrier-protein:carbon-dioxide ligase (ADP-forming) (rxn06672_c), EC 6.3.4.14
   ATP + H2CO3 + Holo-[carboxylase] <=> ADP + Phosphate + H+ + Carboxybiotin-carboxyl-carrier protein  (cytosol)
   Genes: 1580__SBML_DOTWSBML_DOT__peg_._2118 and 1580__SBML_DOTWSBML_DOT__peg_._2120

95. Acetyl-CoA:maltose O-acetyltransferase (rxn01133_c), EC 2.3.1.79
   Acetyl-CoA + Maltose => CoA + Acetyl-maltose  (cytosol)
   Genes: 1580__SBML_DOTWSBML_DOT__peg_._1274 or 1580__SBML_DOTWSBML_DOT__peg_._297 or 1580__SBML_DOTWSBML_DOT__peg_._506

96. Lysophospholipase L2 (2-acylglycerophosphoethanolamine, n-C18:1) (rxn08844_c), EC 3.1.1.5
   H2O + 2-Acyl-sn-glycero-3-phosphoethanolamine octadec-11-enoyl <=> H+ + Glycerophosphoethanolamine + octadecenoate  (cytosol)
   Genes: 1580__SBML_DOTWSBML_DOT__peg_._433

97. Lysophospholipase L2 (2-acylglycerophosphoethanolamine, n-C18:0) (rxn08843_c), EC 3.1.1.5
   H2O + 2-Acyl-sn-glycero-3-phosphoethanolamine (n-C18:0) <=> H+ + Glycerophosphoethanolamine + ocdca  (cytosol)
   Genes: 1580__SBML_DOTWSBML_DOT__peg_._433

98. Lysophospholipase L1 (2-acylglycerophosphoethanolamine, n-C14:0) (periplasm) (rxn08804_c), EC 3.1.1.5
   H2O + 1-Acyl-sn-glycero-3-phosphoethanolamine tetradecanoyl <=> H+ + Glycerophosphoethanolamine + Myristic acid  (cytosol)
   Genes: 1580__SBML_DOTWSBML_DOT__peg_._433

99. Lysophospholipase L1 (2-acylglycerophosphoethanolamine, n-C12:0) (periplasm) (rxn08803_c), EC 3.1.1.5
   H2O + 1-Acyl-sn-glycero-3-phosphoethanolamine dodecanoyl <=> H+ + Glycerophosphoethanolamine + ddca  (cytosol)
   Genes: 1580__SBML_DOTWSBML_DOT__peg_._433

100. Lysophospholipase L1 (2-acylglycerophosphoethanolamine, n-C14:1) (periplasm) (rxn08805_c), EC 3.1.1.5
   H2O + 1-Acyl-sn-glycero-3-phosphoethanolamine tetradec-7-enoyl <=> H+ + Glycerophosphoethanolamine + tetradecenoate  (cytosol)
   Genes: 1580__SBML_DOTWSBML_DOT__peg_._433

101. Lysophospholipase L2 (2-acylglycerophosphoethanolamine, n-C16:1) (rxn08842_c), EC 3.1.1.5
   H2O + 2-Acyl-sn-glycero-3-phosphoethanolamine hexadec-9-enoyl <=> H+ + Glycerophosphoethanolamine + hexadecenoate  (cytosol)
   Genes: 1580__SBML_DOTWSBML_DOT__peg_._433

102. Lysophospholipase L1 (2-acylglycerophosphoglycerol, n-C16:1) (periplasm) (rxn08814_c), EC 3.1.1.5
   H2O + 1-Acyl-sn-glycero-3-phosphoglycerol hexadec-9-enoyl <=> H+ + Glycerophosphoglycerol + hexadecenoate  (cytosol)
   Genes: 1580__SBML_DOTWSBML_DOT__peg_._433

103. Lysophospholipase L2 (2-acylglycerophosphoglycerol, n-C12:0) (rxn08845_c), EC 3.1.1.5
   H2O + 2-Acyl-sn-glycero-3-phosphoglycerol dodecanoyl <=> H+ + ddca + Glycerophosphoglycerol  (cytosol)
   Genes: 1580__SBML_DOTWSBML_DOT__peg_._433

104. Lysophospholipase L1 (2-acylglycerophosphoglycerol, n-C12:0) (periplasm) (rxn08810_c), EC 3.1.1.5
   H2O + 1-Acyl-sn-glycero-3-phosphoglycerol dodecanoyl <=> H+ + ddca + Glycerophosphoglycerol  (cytosol)
   Genes: 1580__SBML_DOTWSBML_DOT__peg_._433

105. Lysophospholipase L1 (2-acylglycerophosphoglycerol, n-C18:0) (periplasm) (rxn08815_c), EC 3.1.1.5
   H2O + 1-Acyl-sn-glycero-3-phosphoglycerol octadecanoyl <=> H+ + ocdca + Glycerophosphoglycerol  (cytosol)
   Genes: 1580__SBML_DOTWSBML_DOT__peg_._433